Lipopolysaccharide biosynthesis in Mycobacterium avium subsp. avium ATCC 25291
Subsystem of AGORA 1.03 Mycobacterium avium subsp. avium ATCC 25291, a genome-scale metabolic model of Mycobacterium avium subsp. avium ATCC 25291. It holds 3 reactions and 4 genes.

1. D-glycero-D-manno-heptose 1,7-bisphosphate phosphatase
   D-Glycero-D-manno-heptose 1,7-bisphosphate + H2O → D-Glycero-D-manno-heptose 1-phosphate + phosphate  (cytosol)
   Genes: g.2261.peg.4483 or g.2261.peg.2042

2. 3-deoxy-manno-octulosonate cytidylyltransferase, EC 2.7.7.38
   CTP + 3-Deoxy-D-manno-2-octulosonate → CMP-3-deoxy-D-manno-octulosonate + Diphosphate  (cytosol)
   Genes: g.2261.peg.2128

3. dTDP-4-dehydrorhamnose reductase, reversible
   dTDP-4-dehydro-6-deoxy-L-mannose(2-) + H+ + NADPH ⇌ dTDP-L-rhamnose + NADP+  (cytosol)
   Genes: g.2261.peg.2031 or g.2261.peg.2031

Genes: g.2261.peg.4483, g.2261.peg.2042, g.2261.peg.2128, g.2261.peg.2031